Aromatic Compound degradation in an organism or community that the file does not name
Subsystem of SRR9274730.asm1 (Gibbons-Lab/2021_microbiome_course_data), a genome-scale metabolic model of an organism or community that the file does not name. It holds 7 reactions and 7 genes.
The model file names no subsystems; reactions are grouped by the subsystem or pathway that their identifiers have in BiGG, VMH, KEGG or MetaCyc, so a group may be only a fragment of its pathway.

1. Benzaldehyde dehydrogenase, EC 1.2.1.28, 1.2.1.29
   Benzaldehyde + H2O + NAD+ <=> Benzoate + 2 H+ + NADH  (cytosol)
   Genes: k141_129_38

2. Benzoate CoA ligase, EC 6.2.1.25
   ATP + Benzoate + CoA + 4 H+ => AMP + Benzoyl-CoA + Diphosphate  (cytosol)
   Genes: k141_87_92

3. Benzoylsuccinyl-CoA thiolase
   CoA + 4 H+ + O-Succinylbenzoyl-CoA <=> Benzoyl-CoA + Succinyl-CoA  (cytosol)

4. Benzylsuccinate synthase, EC 4.1.99.11
   Fumarate + Toluene <=> Benzylsuccinate  (cytosol)
   Genes: k141_54_24 and k141_54_25

5. Phenylitaconyl-CoA hydratase, EC 4.2.1.-
   H2O + E-Phenylitaconyl-CoA <=> (Hydroxymethylphenyl)succinyl-CoA  (cytosol)
   Genes: k141_34_36

6. 2-[hydroxy(phenyl)methyl]-succinyl-CoA dehydrogenase
   (Hydroxymethylphenyl)succinyl-CoA + NAD+ <=> H+ + NADH + O-Succinylbenzoyl-CoA  (cytosol)
   Genes: k141_138_12 and k141_151_9

7. 4-hydroxybenzaldehyde dehydrogenase, EC 1.2.1.28, 1.2.1.64
   4-Hydroxybenzaldehyde + H2O + NAD+ <=> 4-Hydroxybenzoate + 2 H+ + NADH  (cytosol)
   Genes: k141_129_38